MAGs_co_9042 (ParkinsonLab/ChickenGIT_modeling): (S)-lactate fermentation to propanoate, acetate and hydrogen
Organism: an organism or community that the file does not name
6 reactions and 4 genes.

1. ATP:acetate phosphotransferase, EC 2.7.2.1
   ATP + Acetate <-> ADP + Acetylphosphate  (cytosol)
   Genes: MAGs_co_9042_fna1_49776_50954
   KEGG R00315; MetaNetX MNXR95269

2. acetyl-CoA:phosphate acetyltransferase, EC 2.3.1.8
   Phosphate + Acetyl-CoA <-> CoA + Acetylphosphate  (cytosol)
   Genes: MAGs_co_9042_fna1_46033_46977
   KEGG R00230; MetaNetX MNXR103319

3. (S)-Lactate:NAD+ oxidoreductase, EC 1.1.1.27
   NAD + L-Lactate <-> H+ + Pyruvate + NADH  (cytosol)
   Genes: MAGs_co_9042_fna4_11348_12244
   KEGG R00703; MetaNetX MNXR101040

4. Acetyl-CoA:formate C-acetyltransferase, EC 2.3.1.54
   Pyruvate + CoA -> Acetyl-CoA + Formate  (cytosol)
   Genes: MAGs_co_9042_fna2_85255_87498
   KEGG R00212; MetaNetX MNXR102514

5. 3-Mercaptolactate:NAD+ oxidoreductase, EC 1.1.1.27
   NAD + 3-Mercaptolactate <-> H+ + NADH + Mercaptopyruvate  (cytosol)
   Genes: MAGs_co_9042_fna4_11348_12244
   KEGG R03104; MetaNetX MNXR107949

6. propanoyl-CoA:formate C-propanoyltransferase, EC 2.3.1.54
   CoA + 2-Oxobutyrate -> Formate + Propionyl-CoA  (cytosol)
   Genes: MAGs_co_9042_fna2_85255_87498
   KEGG R06987; MetaNetX MNXR102135